# Pertussis - Achromobacter sp. JD417
KEGG pathway achj05133
Organism: Achromobacter sp. JD417 (Prokaryotes > Bacteria > Betaproteobacteria > Achromobacter)
The steps and any description are KEGG's general ones. This genome's genes are matched to them by orthology.
Only part of this genome's gene assignments is listed here.
Class: Human Diseases > Infectious disease: bacterial

Pertussis, also known as whooping cough, is an acute respiratory infectious disease caused by a bacteria called Bordetella Pertussis. The characteristic symptoms are paroxysmal cough, inspiratory wheezing and post-tussive vomiting. Following the inhalation of respiratory secretions from an infected individual, bacteria enter the upper respiratory tract and adhere to epithelial cells. Several adhesion factors have been implicated: the filamentous hemagglutinin (FHA), fimbriae, and pertactin (Prn). Pertussis toxin (Ptx) and adenylate cyclase toxin (ACT) have been identified so far as major protein toxins of B. pertussis. PTX is a hexameric AB5-type exotoxin. Catalytic A subunit catalyzes the ADP-ribosylation of the Gi subunits of the heterotrimeric G protein, then inhibits multiple downstream pathways. ACT is able to penetrate the cytoplasmic membrane of host cells and becomes activated through the cleavage and the binding of calmodulin (CaM). Activated ACT converts ATP to cyclic AMP and subverts cellular signaling pathways.

## Interactions and regulation (reference wiring, genes placed by orthology)
- LN047_06910 [fimA] is linked to Heparin (relation type not given).

## Genes
- LN047_06910: fimbrial protein [K07345]
- pagP (LN047_03825): lipid IVA palmitoyltransferase [K12973; EC 2.3.1.251]
